P3_A10 (Mvgnu/glyclact): Cell Envelope Biosynthesis
Organism: an organism or community that the file does not name
43 reactions and 33 genes.
The model file names no subsystems; reactions are grouped by the subsystem or pathway that their identifiers have in BiGG, VMH, KEGG or MetaCyc, so a group may be only a fragment of its pathway.

- 2 D-Alanine + ATP <=> ADP + D-Alanyl-D-alanine + H+ + Phosphate in the cytosol. D-alanine-D-alanine ligase (reversible) (EC 6.3.2.4), encoded by HBJIPAMK_03624 or HBJIPAMK_03802.
- D-Alanyl-D-alanine + ATP + UDP-N-acetylmuramoyl-L-alanyl-D-gamma-glutamyl-meso-2,6-diaminopimelate => ADP + H+ + Phosphate + UDP-N-acetylmuramoyl-L-alanyl-D-glutamyl-meso-2,6-diaminopimeloyl-D-alanyl-D-alanine in the cytosol. UDP-N-acetylmuramoyl-L-alanyl-D-glutamyl-meso-2,6-diaminopimeloyl-D-alanyl-D-alanine synthetase (EC 6.3.2.10), encoded by HBJIPAMK_03237.
- Undecaprenyl phosphate + UDP-N-acetylmuramoyl-L-alanyl-D-glutamyl-meso-2,6-diaminopimeloyl-D-alanyl-D-alanine => Undecaprenyl-diphospho-N-acetylmuramoyl-L-alanyl-D-glutamyl-meso-2,6-diaminopimeloyl-D-alanyl-D-alanine + UMP in the cytosol. Phospho-N-acetylmuramoyl-pentapeptide-transferase (meso-2,6-diaminopimelate) (EC 2.7.8.13), encoded by HBJIPAMK_03238.
- UDP-N-acetyl-D-glucosamine + Undecaprenyl-diphospho-N-acetylmuramoyl-L-alanyl-D-glutamyl-meso-2,6-diaminopimeloyl-D-alanyl-D-alanine => H+ + Undecaprenyl-diphospho-N-acetylmuramoyl-(N-acetylglucosamine)-L-ala-D-glu-meso-2,6-diaminopimeloyl-D-ala-D-ala + UDP in the cytosol. UDP-N-acetylglucosamine-N-acetylmuramyl-(pentapeptide)pyrophosphoryl-undecaprenol N-acetylglucosamine transferase (EC 2.4.1.227), encoded by HBJIPAMK_00822 or HBJIPAMK_04823 or HBJIPAMK_05382.
- ATP [cytosol] + CoA [cytosol] + Decanoate (n-C10:0) [periplasm] + H+ [periplasm] => AMP [cytosol] + Decanoyl-CoA (n-C10:0CoA) [cytosol] + H+ [cytosol] + Diphosphate [cytosol]. Fatty-acid-CoA ligase (decanoate transport via vectoral Co-A coupling), encoded by HBJIPAMK_01459.
- Decanoyl-CoA (n-C10:0CoA) + H2O => CoA + Decanoate (n-C10:0) + H+ in the cytosol. Fatty-acid-CoA thioesterase (decanoate) (EC 3.1.2.2), no gene assigned.
- ATP [cytosol] + CoA [cytosol] + Dodecanoate (n-C12:0) [periplasm] + H+ [periplasm] => AMP [cytosol] + Dodecanoyl-CoA (n-C12:0CoA) [cytosol] + H+ [cytosol] + Diphosphate [cytosol]. Fatty-acid-CoA ligase (dodecanoate transport via vectoral Co-A coupling), encoded by HBJIPAMK_01459.
- Dodecanoyl-CoA (n-C12:0CoA) + H2O => CoA + Dodecanoate (n-C12:0) + H+ in the cytosol. Fatty-acid-CoA thioesterase (dodecanoate) (EC 3.1.2.2), no gene assigned.
- Acyl carrier protein + ATP + Dodecanoate (n-C12:0) => AMP + Dodecanoyl-ACP (n-C12:0ACP) + Diphosphate in the cytosol. Acyl-[acyl-carrier-protein] synthetase  (n-C12:0) (EC 6.2.1.), encoded by HBJIPAMK_05599 or HBJIPAMK_05811.
- ATP [cytosol] + CoA [cytosol] + H+ [periplasm] + Tetradecanoate (n-C14:0) [periplasm] => AMP [cytosol] + H+ [cytosol] + Diphosphate [cytosol] + Tetradecanoyl-CoA (n-C14:0CoA) [cytosol]. Fatty-acid-CoA ligase (tetradecanoate transport via vectoral Co-A coupling), encoded by HBJIPAMK_01459.
- H2O + Tetradecanoyl-CoA (n-C14:0CoA) => CoA + H+ + Tetradecanoate (n-C14:0) in the cytosol. Fatty-acid-CoA thioesterase (tetradecanoate) (EC 3.1.2.2), encoded by HBJIPAMK_02291.
- ATP [cytosol] + CoA [cytosol] + H+ [periplasm] + Tetradecenoate (n-C14:1) [periplasm] => AMP [cytosol] + H+ [cytosol] + Diphosphate [cytosol] + Tetradecenoyl-CoA (n-C14:1CoA) [cytosol]. Fatty-acid-CoA ligase (tetradecenoate transport via vectoral Co-A coupling), encoded by HBJIPAMK_01459.
- H2O + Tetradecenoyl-CoA (n-C14:1CoA) => CoA + H+ + Tetradecenoate (n-C14:1) in the cytosol. Fatty-acid-CoA thioesterase (tetradecenoate), no gene assigned.
- Acyl carrier protein + ATP + Tetradecenoate (n-C14:1) => AMP + Diphosphate + Cis-tetradec-7-enoyl-[acyl-carrier protein] (n-C14:1) in the cytosol. Acyl-[acyl-carrier-protein] synthetase  (n-C14:1) (EC 6.2.1.20), encoded by HBJIPAMK_05599 or HBJIPAMK_05811.
- ATP [cytosol] + CoA [cytosol] + H+ [periplasm] + Hexadecanoate (n-C16:0) [periplasm] => AMP [cytosol] + H+ [cytosol] + Palmitoyl-CoA (n-C16:0CoA) [cytosol] + Diphosphate [cytosol]. Fatty-acid-CoA ligase (hexadecanoate transport via vectoral Co-A coupling), encoded by HBJIPAMK_01459.
- H2O + Palmitoyl-CoA (n-C16:0CoA) => CoA + H+ + Hexadecanoate (n-C16:0) in the cytosol. Fatty-acid-CoA thioesterase (hexadecanoate) (EC 3.1.2.2, 3.1.2.22), encoded by HBJIPAMK_02291.
- ATP [cytosol] + CoA [cytosol] + H+ [periplasm] + Hexadecenoate (n-C16:1) [periplasm] => AMP [cytosol] + H+ [cytosol] + Hexadecenoyl-CoA (n-C16:1CoA) [cytosol] + Diphosphate [cytosol]. Fatty-acid-CoA ligase (hexadecenoate transport via vectoral Co-A coupling), encoded by HBJIPAMK_01459.
- H2O + Hexadecenoyl-CoA (n-C16:1CoA) => CoA + H+ + Hexadecenoate (n-C16:1) in the cytosol. Fatty-acid-CoA thioesterase (hexadecenoate), encoded by HBJIPAMK_02291.
- Acyl carrier protein + ATP + Hexadecenoate (n-C16:1) => AMP + Cis-hexadec-9-enoyl-[acyl-carrier protein] (n-C16:1) + Diphosphate in the cytosol. Acyl-[acyl-carrier-protein] synthetase  (n-C16:1), encoded by HBJIPAMK_05599 or HBJIPAMK_05811.
- ATP [cytosol] + CoA [cytosol] + H+ [periplasm] + Octadecanoate (n-C18:0) [periplasm] => AMP [cytosol] + H+ [cytosol] + Diphosphate [cytosol] + Stearoyl-CoA (n-C18:0CoA) [cytosol]. Fatty-acid-CoA ligase (octadecanoate transport via vectoral Co-A coupling), encoded by HBJIPAMK_01459.
- ATP [cytosol] + CoA [cytosol] + H+ [periplasm] + Octadecenoate (n-C18:1) [periplasm] => AMP [cytosol] + H+ [cytosol] + Octadecenoyl-CoA (n-C18:1CoA) [cytosol] + Diphosphate [cytosol]. Fatty-acid-CoA ligase (octadecenoate transport via vectoral Co-A coupling), encoded by HBJIPAMK_01459.
- H2O + Octadecenoyl-CoA (n-C18:1CoA) => CoA + H+ + Octadecenoate (n-C18:1) in the cytosol. Fatty-acid-CoA thioesterase (octadecenoate), no gene assigned.
- ATP [cytosol] + CoA [cytosol] + H+ [periplasm] + Hexanoate (n-C6:0) [periplasm] => AMP [cytosol] + H+ [cytosol] + Hexanoyl-CoA (n-C6:0CoA) [cytosol] + Diphosphate [cytosol]. Fatty-acid-CoA ligase (hexanoate transport via vectoral Co-A coupling), encoded by HBJIPAMK_01459.
- ATP [cytosol] + CoA [cytosol] + H+ [periplasm] + Octanoate (n-C8:0) [periplasm] => AMP [cytosol] + H+ [cytosol] + Octanoyl-CoA (n-C8:0CoA) [cytosol] + Diphosphate [cytosol]. Fatty-acid-CoA ligase (octanoate transport via vectoral Co-A coupling), encoded by HBJIPAMK_01459.
- Acetyl-CoA + D-Glucosamine 1-phosphate => N-Acetyl-D-glucosamine 1-phosphate + CoA + H+ in the cytosol. Glucosamine-1-phosphate N-acetyltransferase (EC 2.3.1.157, 2.3.1.4), encoded by HBJIPAMK_02729.
- N-Acetyl-D-glucosamine 1-phosphate + H+ + UTP => Diphosphate + UDP-N-acetyl-D-glucosamine in the cytosol. UDP-N-acetylglucosamine diphosphorylase (EC 2.7.7.23), encoded by HBJIPAMK_02729.
- Phosphoenolpyruvate + UDP-N-acetyl-D-glucosamine => Phosphate + UDP-N-acetyl-3-O-(1-carboxyvinyl)-D-glucosamine in the cytosol. UDP-N-acetylglucosamine 1-carboxyvinyltransferase (EC 2.5.1.7), encoded by HBJIPAMK_03595 or HBJIPAMK_04821 or HBJIPAMK_05175.
- H+ + NADPH + UDP-N-acetyl-3-O-(1-carboxyvinyl)-D-glucosamine => NADP+ + UDP-N-acetylmuramate in the cytosol. UDP-N-acetylenolpyruvoylglucosamine reductase (EC 1.3.1.98), encoded by HBJIPAMK_04562 or HBJIPAMK_04822.
- L-Alanine + ATP + UDP-N-acetylmuramate => ADP + H+ + Phosphate + UDP-N-acetylmuramoyl-L-alanine in the cytosol. UDP-N-acetylmuramoyl-L-alanine synthetase (EC 6.3.2.8), encoded by HBJIPAMK_02599.
- ATP + D-Glutamate + UDP-N-acetylmuramoyl-L-alanine => ADP + H+ + Phosphate + UDP-N-acetylmuramoyl-L-alanyl-D-glutamate in the cytosol. UDP-N-acetylmuramoyl-L-alanyl-D-glutamate synthetase (EC 6.3.2.9), encoded by HBJIPAMK_03239.
- Meso-2,6-Diaminoheptanedioate + ATP + UDP-N-acetylmuramoyl-L-alanyl-D-glutamate => ADP + H+ + Phosphate + UDP-N-acetylmuramoyl-L-alanyl-D-gamma-glutamyl-meso-2,6-diaminopimelate in the cytosol. UDP-N-acetylmuramoyl-L-alanyl-D-glutamyl-meso-2,6-diaminopimelate synthetase (EC 6.3.2.13), encoded by HBJIPAMK_03236.
- D-Glucose 1-phosphate + H+ + UTP => Diphosphate + UDPglucose in the cytosol. UTP-glucose-1-phosphate uridylyltransferase (irreversible) (EC 2.7.7.64, 2.7.7.9), encoded by HBJIPAMK_03402 or HBJIPAMK_05869.
- D-Fructose 6-phosphate + L-Glutamine => D-Glucosamine 6-phosphate + L-Glutamate in the cytosol. Glutamine-fructose-6-phosphate transaminase (EC 2.6.1.16), encoded by HBJIPAMK_00535 or HBJIPAMK_02148.
- D-Glucosamine 1-phosphate <=> D-Glucosamine 6-phosphate in the cytosol. Phosphoglucosamine mutase (EC 5.4.2.10), encoded by HBJIPAMK_00533.
- D-Glutamate <=> L-Glutamate in the cytosol. Glutamate racemase (EC 5.1.1.3), encoded by HBJIPAMK_00847 or HBJIPAMK_01371.
- GDP + H+ + D-Mannose 1-phosphate => GDP-D-mannose + Phosphate in the cytosol. Mannose-1-phosphate guanylyltransferase (GDP) (EC 2.7.7.22), encoded by HBJIPAMK_03715 or HBJIPAMK_05460.
- GDP-D-mannose + H2O => GDP + H+ + D-Mannose in the cytosol. GDP-mannose mannosyl hydrolase, no gene assigned.
- H2O + 1D-myo-Inositol 1-phosphate => Myo-Inositol + Phosphate in the cytosol. Myo-inositol 1-phosphatase (EC 3.1.3.25), encoded by HBJIPAMK_04274.
- H2O + Undecaprenyl diphosphate => H+ + Phosphate + Undecaprenyl phosphate in the cytosol. Undecaprenyl-diphosphatase, encoded by HBJIPAMK_00366 or HBJIPAMK_02167 or HBJIPAMK_03133.
- H2O + Undecaprenyl diphosphate => H+ + Phosphate + Undecaprenyl phosphate in the extracellular space. Undecaprenyl-diphosphatase (periplasm), encoded by HBJIPAMK_02167.
- Undecaprenyl phosphate [extracellular space] => Undecaprenyl phosphate [cytosol]. Undecaprenyl phosphate transport (external to cytoplasm), no gene assigned.
- Acyl carrier protein + ATP + Octanoate (n-C8:0) => AMP + Octanoyl-ACP (n-C8:0ACP) + Diphosphate in the cytosol. Acyl-[acyl-carrier-protein] synthetase  (n-C8:0) (EC 6.2.1.), encoded by HBJIPAMK_05599 or HBJIPAMK_05811.
- H2O + Octanoyl-ACP (n-C8:0ACP) => Acyl carrier protein + H+ + Octanoate (n-C8:0) in the cytosol. Fatty-acyl-ACP hydrolase (EC 3.1.2.21), no gene assigned.